Butanoate metabolism in Streptococcus mutans A19
Subsystem of AGORA2 Streptococcus mutans A19, a genome-scale metabolic model of Streptococcus mutans A19, version 2.01. It holds 5 reactions and 9 genes.

1. acetolactate decarboxylase (ACLDC), EC 4.1.1.5
   (S)-2-Acetolactate + H+ => (R)-Acetoin + CO2  (cytosol)
   Genes: SMU58_RS02945 or budA
   MetaNetX MNXR79588

2. acetoin dehydrogenase complex (ACTNDH), EC 2.3.1.190
   (R)-Acetoin + CoA + NAD+ <=> Acetaldehyde + Acetyl-CoA + H+ + NADH  (cytosol)
   Genes: SMU58_RS07510 and SMU58_RS07515 and SMU58_RS07505 and SMU58_RS07500
   MetaNetX MNXR9077

3. R R butanediol dehydrogenase (BTDD_RR), EC 1.1.1.4
   R R 2 3 Butanediol + NAD+ <=> (R)-Acetoin + H+ + NADH  (cytosol)
   Genes: SMU58_RS00285
   MetaNetX MNXR79587

4. acyl-CoA dehydrogenase (butanoyl-CoA) (ACOAD1), EC 1.3.8.1
   crotonoyl-CoA(4-) + H+ + NADH <=> Butanoyl-CoA + NAD+  (cytosol)
   Genes: SMU58_RS05150
   MetaNetX MNXR410

5. succinate-semialdehyde dehydrogenase (NAD), reversible (SSALxr), EC 1.2.1.16, 1.2.1.24
   H2O + NAD+ + Succinic semialdehyde <=> 2 H+ + NADH + Succinate  (cytosol)
   Genes: SMU58_RS04645
   MetaNetX MNXR4909

Genes: SMU58_RS02945, budA, SMU58_RS05150, SMU58_RS07510, SMU58_RS07515, SMU58_RS07505, SMU58_RS07500, SMU58_RS00285, SMU58_RS04645